# beta-Lactam resistance - Acinetobacter sp. A1-4-2
KEGG pathway acaz01501
Organism: Acinetobacter sp. A1-4-2 (Prokaryotes > Bacteria > other Gammaproteobacteria > Acinetobacter)
The steps and any description are KEGG's general ones. This genome's genes are matched to them by orthology.
Only part of this genome's gene assignments is listed here.
Class: Human Diseases > Drug resistance: antimicrobial

Interactions and regulation (reference wiring, genes placed by orthology):
- Key: -> activation, -| inhibition, => induced expression, =| repressed expression, --- binding, -+- dissociation, ..> indirect effect, -/- lost interaction, ... state change.
- beta-Lactam antibiotics -| ponA; mrdA; ftsI

Genes:
- nagZ (ABJ384_12140): beta-N-acetylhexosaminidase [K01207; EC 3.2.1.52]
- ftsI (ABJ384_01430): cell division protein FtsI (penicillin-binding protein 3) [K03587; EC 3.4.16.4]
- ponA (ABJ384_01455): penicillin-binding protein 1A [K05366; EC 2.4.99.28, 3.4.16.4]
- mrdA (ABJ384_10515): penicillin-binding protein 2 [K05515; EC 3.4.16.4]
